One subsystem of Lactobacillus paracasei strain IIA (Tjmoutinho/Lactobacillus), a genome-scale metabolic model of Lacticaseibacillus paracasei: 4 reactions and 3 genes.
The model file names no subsystems; reactions are grouped by the subsystem or pathway that their identifiers have in BiGG, VMH, KEGG or MetaCyc, so a group may be only a fragment of its pathway.

1. Palmitoyl-CoA:retinol O-acyltransferase, EC 2.3.1.76
   Palmitoyl-CoA + Retinol ⇌ CoA + Retinol palmitate  (cytosol)
   Genes: 1597__SBML_DOToSBML_DOT__peg_._851

2. Acyl-CoA:retinol O-acyltransferase, EC 2.3.1.76
   Retinol + Acyl-CoA ⇌ CoA + H+ + Retinyl ester  (cytosol)
   Genes: 1597__SBML_DOToSBML_DOT__peg_._851

3. Retinol:NAD+ oxidoreductase, EC 1.1.1.1, 1.1.1.105
   NAD + Retinol ⇌ NADH + H+ + Retinal  (cytosol)
   Genes: 1597__SBML_DOToSBML_DOT__peg_._1091 or 1597__SBML_DOToSBML_DOT__peg_._2684

4. Palmitoyl-CoA:retinol O-acyltransferase, EC 2.3.1.76
   Palmitoyl-CoA + 11-cis-Retinol ⇌ CoA + 11-cis-Retinyl palmitate  (cytosol)
   Genes: 1597__SBML_DOToSBML_DOT__peg_._851

Subsystem: Retinol metabolism